One subsystem of EMBL GEMs Helicobacter canadensis MIT 98 5491, a genome-scale metabolic model of Helicobacter canadensis MIT 98 5491: 23 reactions and 18 genes.
The model file names no subsystems; reactions are grouped by the subsystem or pathway that their identifiers have in BiGG, VMH, KEGG or MetaCyc, so a group may be only a fragment of its pathway.

1. 4-aminobutyrate transaminase, EC 2.6.1.19
   4-Aminobutanoate + 2-Oxoglutarate → L-Glutamate + Succinic semialdehyde  (cytosol)
   Genes: WP_006655154.1

2. N-acetylglutamate synthase, EC 2.3.1.1
   Acetyl-CoA + L-Glutamate → N-Acetyl-L-glutamate + CoA + H+  (cytosol)
   Genes: WP_006656303.1 or WP_006656608.1

3. Acetylglutamate kinase, EC 2.7.2.8
   N-Acetyl-L-glutamate + ATP → N-Acetyl-L-glutamyl 5-phosphate + ADP  (cytosol)
   Genes: WP_006656725.1

4. N-acetyl-g-glutamyl-phosphate reductase, EC 1.2.1.38
   N-Acetyl-L-glutamate 5-semialdehyde + NADP+ + Phosphate ⇌ N-Acetyl-L-glutamyl 5-phosphate + H+ + NADPH  (cytosol)
   Genes: WP_006655681.1

5. Acetylornithine transaminase, EC 2.6.1.11
   N2-Acetyl-L-ornithine + 2-Oxoglutarate ⇌ N-Acetyl-L-glutamate 5-semialdehyde + L-Glutamate  (cytosol)
   Genes: WP_006655154.1

6. Glutamate 5-kinase, EC 2.7.2.11
   ATP + L-Glutamate → ADP + L-Glutamate 5-phosphate  (cytosol)
   Genes: WP_006656845.1

7. Glutamate-5-semialdehyde dehydrogenase, EC 1.2.1.41
   L-Glutamate 5-phosphate + H+ + NADPH → L-Glutamate 5-semialdehyde + NADP+ + Phosphate  (cytosol)
   Genes: WP_006656471.1

8. L-glutamate 5-semialdehyde dehydratase (spontaneous)
   L-Glutamate 5-semialdehyde → 1-Pyrroline-5-carboxylate + H+ + H2O  (cytosol)
   Genes: none (spontaneous)

9. 1-pyrroline-5-carboxylate dehydrogenase, EC 1.5.1.12
   1-Pyrroline-5-carboxylate + 2 H2O + NAD+ → L-Glutamate + H+ + NADH  (cytosol)
   Genes: WP_006656271.1

10. Pyrroline-5-carboxylate reductase, EC 1.5.1.2
   1-Pyrroline-5-carboxylate + 2 H+ + NADPH → NADP+ + L-Proline  (cytosol)
   Genes: WP_006655127.1

11. Proline dehydrogenase, EC 1.5.99.8
   FAD + L-Proline → 1-Pyrroline-5-carboxylate + FADH2 + H+  (cytosol)
   Genes: WP_006656271.1

12. Acetylornithine deacetylase, EC 3.5.1.16
   N2-Acetyl-L-ornithine + H2O → Acetate + Ornithine  (cytosol)

13. Ornithine carbamoyltransferase, EC 2.1.3.3
   Carbamoyl phosphate + Ornithine ⇌ L-Citrulline + H+ + Phosphate  (cytosol)
   Genes: WP_006656869.1

14. Argininosuccinate synthase, EC 6.3.4.5
   L-Aspartate + ATP + L-Citrulline → AMP + N(omega)-(L-Arginino)succinate + H+ + Diphosphate  (cytosol)
   Genes: WP_006656181.1

15. Argininosuccinate lyase, EC 4.3.2.1
   N(omega)-(L-Arginino)succinate ⇌ L-Arginine + Fumarate  (cytosol)
   Genes: WP_006656263.1

16. Arginine decarboxylase, EC 4.1.1.19
   L-Arginine + H+ → Agmatine + CO2  (cytosol)
   Genes: WP_006655103.1

17. Ornithine transaminase, EC 2.6.1.13
   2-Oxoglutarate + Ornithine → L-Glutamate + L-Glutamate 5-semialdehyde  (cytosol)
   Genes: WP_006655154.1

18. Adenosylmethionine decarboxylase, EC 4.1.1.50
   S-Adenosyl-L-methionine + H+ → S-Adenosylmethioninamine + CO2  (cytosol)

19. Spermidine synthase, EC 2.5.1.16
   S-Adenosylmethioninamine + Putrescine → 5-Methylthioadenosine + H+ + Spermidine  (cytosol)
   Genes: WP_006655050.1

20. Methylthioadenosine nucleosidase, EC 3.2.2.9
   5-Methylthioadenosine + H2O → 5-Methylthio-D-ribose + Adenine  (cytosol)
   Genes: WP_006656565.1

21. Glutathionylspermidine synthetase, EC 6.3.1.8, 6.3.1.9
   ATP + Reduced glutathione + Spermidine → ADP + Glutathionylspermidine + H+ + Phosphate  (cytosol)
   Genes: WP_006655858.1

22. Glutathionylspermidine amidase, EC 3.5.1.-, 3.5.1.78
   Glutathionylspermidine + H2O → Reduced glutathione + Spermidine  (cytosol)
   Genes: WP_006655858.1

23. Carbamoyl-phosphate synthase (glutamine-hydrolysing), EC 6.3.5.5
   2 ATP + L-Glutamine + H2O + Bicarbonate → 2 ADP + Carbamoyl phosphate + L-Glutamate + 2 H+ + Phosphate  (cytosol)
   Genes: WP_006656189.1 and WP_006656967.1

Subsystem: Arginine and proline metabolism